Pathway: Nucleotide metabolism - Rathayibacter iranicus
KEGG pathway ria01232
Organism: Rathayibacter iranicus (Prokaryotes > Bacteria > Actinomycetota > Rathayibacter)
Derived from the reference map by orthology, which does not show that the pathway is active here.
Class: Pathway map

[Deoxyribonucleotide biosynthesis, ADP/GDP/CDP/UDP => dATP/dGTP/dCTP/dUTP (module M00053, complete in this genome)]
1. ADP => dADP. dADP + Thioredoxin disulfide + H2O <=> Thioredoxin + ADP (R02017, EC 1.17.4.1). Catalysed by ribonucleoside-diphosphate reductase alpha chain: C7V51_15795; ribonucleoside-diphosphate reductase beta chain: nrdF (C7V51_15800).
2. dADP <=> dATP. ATP + dADP <=> ADP + dATP (R01137, EC 2.7.4.6). Catalysed by nucleoside-diphosphate kinase: C7V51_04765.
3. New starting compound: GDP => dGDP. dGDP + Thioredoxin disulfide + H2O <=> GDP + Thioredoxin (R02019, EC 1.17.4.1). Catalysed by ribonucleoside-diphosphate reductase alpha chain: C7V51_15795; ribonucleoside-diphosphate reductase beta chain: nrdF.
4. dGDP <=> dGTP. ATP + dGDP <=> ADP + dGTP (R01857, EC 2.7.4.6). Catalysed by nucleoside-diphosphate kinase: C7V51_04765.
5. New starting compound: CDP => dCDP. dCDP + Thioredoxin disulfide + H2O <=> Thioredoxin + CDP (R02024, EC 1.17.4.1). Catalysed by ribonucleoside-diphosphate reductase alpha chain: C7V51_15795; ribonucleoside-diphosphate reductase beta chain: nrdF.
6. dCDP <=> dCTP. ATP + dCDP <=> ADP + dCTP (R02326, EC 2.7.4.6). Catalysed by nucleoside-diphosphate kinase: C7V51_04765.
7. New starting compound: UDP <=> dUDP. dUDP + Thioredoxin disulfide + H2O <=> Thioredoxin + UDP (R02018, EC 1.17.4.1). Catalysed by ribonucleoside-diphosphate reductase alpha chain: C7V51_15795; ribonucleoside-diphosphate reductase beta chain: nrdF.
8. dUDP <=> dUTP. ATP + dUDP <=> ADP + dUTP (R02331, EC 2.7.4.6). Catalysed by nucleoside-diphosphate kinase: C7V51_04765.

[Pyrimidine deoxyribonucleotide biosynthesis, UDP => dTTP (module M00938, complete in this genome)]
1. UDP <=> dUDP. Reaction R02018 (C7V51_15795, nrdF), as in step 7 of module M00053.
2. dUDP <=> dUTP. Reaction R02331 (C7V51_04765), as in step 8 of module M00053.
3. dUTP => dUMP. dUTP + H2O <=> dUMP + Diphosphate (R02100, EC 3.6.1.23). Catalysed by dUTP diphosphatase: C7V51_04560.
4. dUMP => dTMP. 5,10-Methylenetetrahydrofolate + dUMP + NADPH + H+ <=> Tetrahydrofolate + dTMP + NADP+ (R06613, EC 2.1.1.148). Catalysed by thymidylate synthase (FAD): C7V51_01670.
5. dTMP => dTDP. ATP + dTMP <=> ADP + dTDP (R02094, EC 2.7.4.9). Catalysed by dTMP kinase: C7V51_00075.
6. dTDP <=> dTTP. ATP + dTDP <=> ADP + dTTP (R02093, EC 2.7.4.6). Catalysed by nucleoside-diphosphate kinase: C7V51_04765.

[Guanine ribonucleotide biosynthesis, IMP => GDP,GTP (module M00050, complete in this genome)]
1. IMP => Xanthosine 5'-phosphate. IMP + NAD+ + H2O <=> Xanthosine 5'-phosphate + NADH + H+ (R01130, EC 1.1.1.205). Catalysed by IMP dehydrogenase: C7V51_09065, C7V51_09070.
2. Xanthosine 5'-phosphate => GMP. ATP + Xanthosine 5'-phosphate + Ammonia <=> AMP + Diphosphate + GMP (R01230, EC 6.3.5.2). Catalysed by GMP synthase (glutamine-hydrolysing): C7V51_09040, C7V51_15050. Alternatively: ATP + Xanthosine 5'-phosphate + L-Glutamine + H2O <=> AMP + Diphosphate + GMP + L-Glutamate (R01231, EC 6.3.5.2). Catalysed by GMP synthase (glutamine-hydrolysing): C7V51_09040, C7V51_15050.
3. GMP <=> GDP. ATP + GMP <=> ADP + GDP (R00332, EC 2.7.4.8). Catalysed by guanylate kinase: C7V51_03770.
4. GDP <=> GTP. ATP + GDP <=> ADP + GTP (R00330, EC 2.7.4.6). Catalysed by nucleoside-diphosphate kinase: C7V51_04765.

[Pyrimidine ribonucleotide biosynthesis, UMP => UDP/UTP,CDP/CTP (module M00052, complete in this genome)]
1. UMP <=> UDP. ATP + UMP <=> ADP + UDP (R00158, EC 2.7.4.22). Catalysed by uridylate kinase: C7V51_05160.
2. UDP <=> UTP. ATP + UDP <=> ADP + UTP (R00156, EC 2.7.4.6). Catalysed by nucleoside-diphosphate kinase: C7V51_04765.
3. UTP => CTP. ATP + UTP + Ammonia <=> ADP + Orthophosphate + CTP (R00571, EC 6.3.4.2). Catalysed by CTP synthase: C7V51_01935. Alternatively: ATP + UTP + L-Glutamine + H2O <=> ADP + Orthophosphate + CTP + L-Glutamate (R00573, EC 6.3.4.2). Catalysed by CTP synthase: C7V51_01935.
4. CTP <=> CDP. ATP + CDP <=> ADP + CTP (R00570, EC 2.7.4.6). Catalysed by nucleoside-diphosphate kinase: C7V51_04765.

[Adenine ribonucleotide biosynthesis, IMP => ADP,ATP (module M00049, complete in this genome)]
1. IMP => N6-(1,2-Dicarboxyethyl)-AMP. GTP + IMP + L-Aspartate <=> GDP + Orthophosphate + N6-(1,2-Dicarboxyethyl)-AMP (R01135, EC 6.3.4.4). Catalysed by adenylosuccinate synthase: C7V51_13150.
2. N6-(1,2-Dicarboxyethyl)-AMP => AMP. N6-(1,2-Dicarboxyethyl)-AMP <=> Fumarate + AMP (R01083, EC 4.3.2.2). Catalysed by adenylosuccinate lyase: C7V51_10990.
3. AMP <=> ADP. ATP + AMP <=> 2 ADP (R00127, EC 2.7.4.3). Catalysed by adenylate kinase: C7V51_03935, C7V51_09335.
4. ADP <=> ATP. ATP + NDP <=> ADP + Nucleoside triphosphate (R00331, EC 2.7.4.6). Catalysed by nucleoside-diphosphate kinase: C7V51_04765.

[Adenine ribonucleotide degradation, AMP => Urate (module M00958, partly present)]
1. AMP => IMP. Reaction R00181. No gene is listed for this step.
2. IMP => Inosine. IMP + H2O <=> Inosine + Orthophosphate (R01126, EC 3.1.3.5). Catalysed by 5'-nucleotidase: C7V51_13650; 5'-nucleotidase: C7V51_13120.
3. From the substrate of step 1: AMP => Adenosine. AMP + H2O <=> Adenosine + Orthophosphate (R00183, EC 3.1.3.5). Catalysed by 5'-nucleotidase: C7V51_13650; 5'-nucleotidase: C7V51_13120.
4. Adenosine => Inosine. Adenosine + H2O <=> Inosine + Ammonia (R01560, EC 3.5.4.4). Catalysed by adenosine deaminase: C7V51_07995.
5. Inosine <=> Hypoxanthine. Inosine + Orthophosphate <=> Hypoxanthine + alpha-D-Ribose 1-phosphate (R01863, EC 2.4.2.1). Catalysed by purine-nucleoside phosphorylase: C7V51_07975.
6. Hypoxanthine => Xanthine. Reaction R01768 or R01769. No gene is listed for this step.
7. Xanthine => Urate. Reaction R02103 or R02107. No gene is listed for this step.

[Guanine ribonucleotide degradation, GMP => Urate (module M00959, partly present)]
1. GMP => Guanosine. GMP + H2O <=> Guanosine + Orthophosphate (R01227, EC 3.1.3.5). Catalysed by 5'-nucleotidase: C7V51_13650; 5'-nucleotidase: C7V51_13120.
2. Guanosine <=> Guanine. Guanosine + Orthophosphate <=> Guanine + alpha-D-Ribose 1-phosphate (R02147, EC 2.4.2.1). Catalysed by purine-nucleoside phosphorylase: C7V51_07975.
3. Guanine => Xanthine. Guanine + H2O <=> Xanthine + Ammonia (R01676, EC 3.5.4.3). Catalysed by guanine deaminase: C7V51_05375.
4. Xanthine => Urate. Reaction R02103 or R02107. No gene is listed for this step.

[Further reactions]
Adenine <=> AMP. AMP + Diphosphate <=> Adenine + 5-Phospho-alpha-D-ribose 1-diphosphate (R00190, EC 2.4.2.7). Catalysed by adenine phosphoribosyltransferase: C7V51_00690.
Adenine => Hypoxanthine. Adenine + H2O <=> Hypoxanthine + Ammonia (R01244, EC 3.5.4.2). Catalysed by adenine deaminase: C7V51_15950.
Hypoxanthine => IMP. IMP + Diphosphate <=> Hypoxanthine + 5-Phospho-alpha-D-ribose 1-diphosphate (R01132, EC 2.4.2.8). Catalysed by hypoxanthine phosphoribosyltransferase: hpt (C7V51_14555).
GMP => IMP. IMP + Ammonia + NADP+ <=> GMP + NADPH + H+ (R01134, EC 1.7.1.7). Catalysed by GMP reductase: C7V51_07555.
dGTP => Deoxyguanosine. dGTP + H2O <=> Deoxyguanosine + Triphosphate (R01856, EC 3.1.5.1). Catalysed by dGTPase: C7V51_05780, C7V51_14955.
dGMP => Deoxyguanosine. dGMP + H2O <=> Deoxyguanosine + Orthophosphate (R01968, EC 3.1.3.5). Catalysed by 5'-nucleotidase: C7V51_13650; 5'-nucleotidase: C7V51_13120.
Deoxyguanosine <=> Guanine. Deoxyguanosine + Orthophosphate <=> Guanine + 2-Deoxy-D-ribose 1-phosphate (R01969, EC 2.4.2.1). Catalysed by purine-nucleoside phosphorylase: C7V51_07975.
Guanine => GMP. GMP + Diphosphate <=> Guanine + 5-Phospho-alpha-D-ribose 1-diphosphate (R01229, EC 2.4.2.8). Catalysed by hypoxanthine phosphoribosyltransferase: hpt.
dGMP <=> dGDP. ATP + dGMP <=> ADP + dGDP (R02090, EC 2.7.4.8). Catalysed by guanylate kinase: C7V51_03770.
Uracil => UMP. UMP + Diphosphate <=> Uracil + 5-Phospho-alpha-D-ribose 1-diphosphate (R00966, EC 2.4.2.9). Catalysed by uracil phosphoribosyltransferase: C7V51_15040; pyrimidine operon attenuation protein / uracil phosphoribosyltransferase: C7V51_03735.
UMP => Uridine. UMP + H2O <=> Uridine + Orthophosphate (R00963, EC 3.1.3.5). Catalysed by 5'-nucleotidase: C7V51_13650; 5'-nucleotidase: C7V51_13120.
CMP => Cytidine. CMP + H2O <=> Cytidine + Orthophosphate (R00511, EC 3.1.3.5). Catalysed by 5'-nucleotidase: C7V51_13650; 5'-nucleotidase: C7V51_13120.
CMP <=> CDP. ATP + CMP <=> ADP + CDP (R00512, EC 2.7.4.25). Catalysed by CMP/dCMP kinase: cmk (C7V51_01975).
Cytidine => Uridine. Cytidine + H2O <=> Uridine + Ammonia (R01878, EC 3.5.4.5). Catalysed by cytidine deaminase: C7V51_08005.
dUMP => dUDP. ATP + dUMP <=> ADP + dUDP (R02098, EC 2.7.4.9). Catalysed by dTMP kinase: C7V51_00075.
dUMP => Deoxyuridine. dUMP + H2O <=> Deoxyuridine + Orthophosphate (R02102, EC 3.1.3.5). Catalysed by 5'-nucleotidase: C7V51_13650; 5'-nucleotidase: C7V51_13120.
Deoxyuridine => dUMP. ATP + Deoxyuridine <=> ADP + dUMP (R02099, EC 2.7.1.21). Catalysed by thymidine kinase: C7V51_16125.
dCMP => Deoxycytidine. dCMP + H2O <=> Deoxycytidine + Orthophosphate (R01664, EC 3.1.3.5). Catalysed by 5'-nucleotidase: C7V51_13650; 5'-nucleotidase: C7V51_13120.
dCMP <=> dCDP. ATP + dCMP <=> ADP + dCDP (R01665, EC 2.7.4.25). Catalysed by CMP/dCMP kinase: cmk.
Deoxycytidine => Deoxyuridine. Deoxycytidine + H2O <=> Deoxyuridine + Ammonia (R02485, EC 3.5.4.5). Catalysed by cytidine deaminase: C7V51_08005.
dCTP => dUTP. dCTP + H2O <=> dUTP + Ammonia (R02325, EC 3.5.4.13). Catalysed by dCTP deaminase: C7V51_10480.
dTMP => Thymidine. dTMP + H2O <=> Thymidine + Orthophosphate (R01569, EC 3.1.3.5). Catalysed by 5'-nucleotidase: C7V51_13650; 5'-nucleotidase: C7V51_13120.
Thymidine => dTMP. ATP + Thymidine <=> ADP + dTMP (R01567, EC 2.7.1.21). Catalysed by thymidine kinase: C7V51_16125.
Thymidine <=> Thymine. Thymidine + Orthophosphate <=> Thymine + 2-Deoxy-D-ribose 1-phosphate (R01570, EC 2.4.2.4). Catalysed by thymidine phosphorylase: C7V51_08000.
dTTP => dTMP. dTTP + H2O <=> dTMP + Diphosphate (R11323, EC 3.6.1.-). Catalysed by nucleoside triphosphate pyrophosphatase: C7V51_07960.
Adenosine <=> Adenine. Adenosine + Orthophosphate <=> Adenine + alpha-D-Ribose 1-phosphate (R01561, EC 2.4.2.1). Catalysed by purine-nucleoside phosphorylase: C7V51_07975.
Xanthine => Xanthosine 5'-phosphate. Xanthosine 5'-phosphate + Diphosphate <=> Xanthine + 5-Phospho-alpha-D-ribose 1-diphosphate (R02142, EC 2.4.2.8). Catalysed by hypoxanthine phosphoribosyltransferase: hpt.
Xanthosine 5'-phosphate => Xanthosine. Xanthosine 5'-phosphate + H2O <=> Xanthosine + Orthophosphate (R02719, EC 3.1.3.5). Catalysed by 5'-nucleotidase: C7V51_13650; 5'-nucleotidase: C7V51_13120.
Xanthosine <=> Xanthine. Xanthosine + Orthophosphate <=> Xanthine + alpha-D-Ribose 1-phosphate (R02297, EC 2.4.2.1). Catalysed by purine-nucleoside phosphorylase: C7V51_07975.
UTP => UMP. UTP + H2O <=> UMP + Diphosphate (R00662, EC 3.6.1.-). Catalysed by nucleoside triphosphate pyrophosphatase: C7V51_07960.
CTP => CMP. CTP + H2O <=> CMP + Diphosphate (R00515, EC 3.6.1.-). Catalysed by nucleoside triphosphate pyrophosphatase: C7V51_07960.
XTP => Xanthosine 5'-phosphate. XTP + H2O <=> Xanthosine 5'-phosphate + Diphosphate (R02720, EC 3.6.1.66). Catalysed by XTP/dITP diphosphohydrolase: rdgB (C7V51_01065).
dIDP <=> dITP. ATP + dIDP <=> ADP + dITP (R03530, EC 2.7.4.6). Catalysed by nucleoside-diphosphate kinase: C7V51_04765.
dITP => 2'-Deoxyinosine 5'-phosphate. dITP + H2O <=> 2'-Deoxyinosine 5'-phosphate + Diphosphate (R03531, EC 3.6.1.66). Catalysed by XTP/dITP diphosphohydrolase: rdgB.
2'-Deoxyinosine 5'-phosphate => Deoxyinosine. 2'-Deoxyinosine 5'-phosphate + H2O <=> Deoxyinosine + Orthophosphate (R12958, EC 3.1.3.5). Catalysed by 5'-nucleotidase: C7V51_13650; 5'-nucleotidase: C7V51_13120.
Deoxyinosine <=> Hypoxanthine. Deoxyinosine + Orthophosphate <=> Hypoxanthine + 2-Deoxy-D-ribose 1-phosphate (R02748, EC 2.4.2.1). Catalysed by purine-nucleoside phosphorylase: C7V51_07975.
IDP <=> ITP. ATP + IDP <=> ADP + ITP (R00722, EC 2.7.4.6). Catalysed by nucleoside-diphosphate kinase: C7V51_04765.
dAMP <=> dADP. ATP + dAMP <=> ADP + dADP (R01547, EC 2.7.4.3). Catalysed by adenylate kinase: C7V51_03935, C7V51_09335.
dAMP => Deoxyadenosine. dAMP + H2O <=> Deoxyadenosine + Orthophosphate (R02088, EC 3.1.3.5). Catalysed by 5'-nucleotidase: C7V51_13650; 5'-nucleotidase: C7V51_13120.
Deoxyadenosine => Deoxyinosine. Deoxyadenosine + H2O <=> Deoxyinosine + Ammonia (R02556, EC 3.5.4.4). Catalysed by adenosine deaminase: C7V51_07995.
Deoxyadenosine <=> Adenine. Deoxyadenosine + Orthophosphate <=> Adenine + 2-Deoxy-D-ribose 1-phosphate (R02557, EC 2.4.2.1). Catalysed by purine-nucleoside phosphorylase: C7V51_07975.

[Modules complete in this genome]
Adenine ribonucleotide biosynthesis, IMP => ADP,ATP (M00049)
Guanine ribonucleotide biosynthesis, IMP => GDP,GTP (M00050)
Pyrimidine ribonucleotide biosynthesis, UMP => UDP/UTP,CDP/CTP (M00052)
Deoxyribonucleotide biosynthesis, ADP/GDP/CDP/UDP => dATP/dGTP/dCTP/dUTP (M00053)
Pyrimidine deoxyribonucleotide biosynthesis, UDP => dTTP (M00938)
